AGORA 1.03 Staphylococcus simulans ACS-120-V-Sch1: Reactions with no subsystem
Organism: Staphylococcus simulans ACS-120-V-Sch1
13 reactions and 17 genes.

- ADP [cytosol] + 4 H+ [extracellular space] + phosphate [cytosol] => ATP [cytosol] + H2O [cytosol] + 3 H+ [cytosol]. ATP synthase (four protons for one ATP), encoded by 883166.5.peg.2249 and 883166.5.peg.2250 and 883166.5.peg.2251 and 883166.5.peg.2252 and 883166.5.peg.2253 and 883166.5.peg.2254 and 883166.5.peg.2255 and 883166.5.peg.2256.
- 2 H+ [cytosol] + 0.5 O2 [cytosol] + Ubiquinol-8 [cytosol] => H2O [cytosol] + 2 H+ [extracellular space] + Ubiquinone-8 [cytosol]. cytochrome oxidase bd (ubiquinol-8: 2 protons), encoded by 883166.5.peg.995 and 883166.5.peg.996.
- Hydrogen [cytosol] + 2 H+ [cytosol] + Ubiquinone-8 [cytosol] => 2 H+ [extracellular space] + Ubiquinol-8 [cytosol]. hydrogenase (ubiquinone-8: 2 protons), encoded by unknown genes and g.28050.CDS.1787 and unknown genes.
- H+ + NADH + Ubiquinone-8 => NAD+ + Ubiquinol-8 in the cytosol. NADH dehydrogenase (ubiquinone-8 ), encoded by g.28050.CDS.601 or g.28050.CDS.2391 or g.28050.CDS.2085.
- 4.5 H+ [cytosol] + NADH [cytosol] + Ubiquinone-8 [cytosol] => 3.5 H+ [extracellular space] + NAD+ [cytosol] + Ubiquinol-8 [cytosol]. NADH dehydrogenase (ubiquinone-8 & 3.5 protons) (EC 1.6.5.3), encoded by g.28050.CDS.857.
- 2-Demethylmenaquinone 8 [cytosol] + 3.8 H+ [cytosol] + NADH [cytosol] => 2-Demethylmenaquinol 8 [cytosol] + 2.8 H+ [extracellular space] + NAD+ [cytosol]. NADH dehydrogenase (demethylmenaquinone-8 & 2.8 protons) (EC 1.6.5.3), encoded by g.28050.CDS.857.
- 2-Demethylmenaquinone 8 + H+ + NADH => 2-Demethylmenaquinol 8 + NAD+ in the cytosol. NADH dehydrogenase (demethylmenaquinone-8 & 0 protons), encoded by g.28050.CDS.2085 or g.28050.CDS.2391 or g.28050.CDS.601.
- 5 H+ + 3 NADH + Nitrite => 2 H2O + 3 NAD+ + Ammonium in the cytosol. nitrite Reductase (NADH) (EC 1.7.1.15, 1.7.1.4), encoded by 883166.5.peg.236 and 883166.5.peg.237.
- 5 H+ + 3 NADPH + Nitrite => 2 H2O + 3 NADP+ + Ammonium in the cytosol. Nitrite reductase (NADP) (EC 1.7.1.4), encoded by 883166.5.peg.236 and 883166.5.peg.237.
- 2 H+ [cytosol] + Menaquinol 8 [cytosol] + 0.5 O2 [cytosol] => H2O [cytosol] + 2 H+ [extracellular space] + Menaquinone 8 [cytosol]. cytochrome oxidase bd (menaquinol-8: 2 protons), encoded by 883166.5.peg.995 and 883166.5.peg.996.
- H+ + Menaquinone 8 + NADH => Menaquinol 8 + NAD+ in the cytosol. NADH dehydrogenase (menaquinone-8 & 0 protons), encoded by g.28050.CDS.2085 or g.28050.CDS.601 or g.28050.CDS.2391.
- 3 H+ [cytosol] + Menaquinone 8 [cytosol] + NADH [cytosol] => 2 H+ [extracellular space] + Menaquinol 8 [cytosol] + NAD+ [cytosol]. NADH dehydrogenase (menaquinone-8 & 2 protons) (EC 1.6.5.3), encoded by g.28050.CDS.857.
- 0.0079397 10-Formyltetrahydrofolate + 0.0079397 2-Demethylmenaquinone 8 + 0.0079397 5-Methyltetrahydrofolate + 0.0079397 acyl carrier protein + 0.0018061 Peptidoglycan polymer (n subunits) + 0.0079397 Adenosylcobalamin + 0.0018061 Anteisoheptadecanoyllipoteichoic acid (n=24), linked, unsubstituted + 0.0018061 Anteisoheptadecanoyllipoteichoic acid (n=24), linked, N-acetyl-D-glucosamine + 0.0018061 Anteisoheptadecanoyllipoteichoic acid (n=24), linked, D-alanine substituted + 0.0018061 Anteisoheptadecanoyllipoteichoic acid (n=24), linked, glucose substituted + 0.26756 L-alanine + 0.0079397 S-Adenosyl-L-methionine + 0.1934 L-argininium(1+) + 0.14833 L-asparagine + 0.14833 L-aspartate(1-) + 41.2914 ATP + 0.0079397 calcium(2+) + 0.0079397 Chloride + 0.0085871 cardiolipin (tetraoctadecanoyl, n-C18:0) + 0.0085871 cardiolipin (14-methyl-hexadecanoyl, anteiso-C17) + 0.0085871 cardiolipin (15-methyl-hexadecanoyl, iso-C17) + 0.0079397 CoA + 0.0079397 Co2+ + 0.026124 CTP + 0.0079397 Cu2+ + 0.056954 L-cysteine + 0.017194 dATP + 0.0096829 dCTP + 0.0096829 dGTP + DNA replication + 0.017194 dTTP + 0.0079397 FAD + 0.0079397 Fe2+ + 0.0079397 Fe3+ + 0.26101 L-glutamine + 0.26101 L-glutamate(1-) + 0.40933 Glycine + 0.0018061 glycerol teichoic acid (n=45), linked, unsubstituted + 0.0018061 glycerol teichoic acid (n=45), linked, D-ala substituted + 0.0018061 glycerol teichoic acid (n=45), linked, glucose substituted + 0.0079397 Reduced glutathione + 0.042403 GTP + 41.257 H+ + 0.081948 L-histidine + 0.0018061 Isoheptadecanoyllipoteichoic acid (n=24), linked, unsubstituted + 0.0018061 Isoheptadecanoyllipoteichoic acid (n=24), linked, N-acetyl-D-glucosamine + 0.0018061 Isoheptadecanoyllipoteichoic acid (n=24), linked, D-alanine substituted + 0.0018061 Isoheptadecanoyllipoteichoic acid (n=24), linked, glucose substituted + 0.27043 L-isoleucine + 0.0079397 potassium + 0.34746 L-leucine + 0.3237 L-lysinium(1+) + 0.1135 L-methionine + 0.0079397 magnesium + 0.0079397 Mn2+ + 0.0079397 Menaquinone 8 + 0.0079397 NAD+ + 0.0079397 NADP+ + 0.0085871 phosphatidylethanolamine (dioctadecanoyl, n-C18:0) + 0.0085871 Phosphatidylethanolamine (14-methyl-hexadecanoyl, anteiso-C17) + 0.0085871 Phosphatidylethanolamine (15-methyl-hexadecanoyl, iso-C17) + 0.0085871 Phosphatidylglycerol (dioctadecanoyl, n-C18:0) + 0.0085871 Phosphatidylglycerol (14-methyl-hexadecanoyl, anteiso-C17) + 0.0085871 Phosphatidylglycerol (15-methyl-hexadecanoyl, iso-C17) + 0.17619 L-phenylalanine + 0.0079397 Protoheme + 0.16103 L-proline + Protein biosynthesis + 0.0079397 Putrescine + 0.0079397 Pyridoxal 5-phosphate + 0.0079397 Ubiquinone-8 + 0.0079397 Riboflavin + RNA transcription + 0.21675 L-serine + 0.0079397 Siroheme + 0.0079397 sulfate + 0.0079397 Spermidine + 0.0018061 Stearoyllipoteichoic acid (n=24), linked, unsubstituted + 0.0018061 Stearoyllipoteichoic acid (n=24), linked, N-acetyl-D-glucosamine + 0.0018061 Stearoyllipoteichoic acid (n=24), linked, D-alanine substituted + 0.0018061 Stearoyllipoteichoic acid (n=24), linked, glucose substituted + 0.0018061 minor teichoic acid (acetylgalactosamine glucose phosphate, n=30) + 0.0079397 5,6,7,8-Tetrahydrofolate + 0.0079397 Thiamine diphosphate + 0.18684 L-threonine + 0.054496 L-tryptophan + 0.11104 L-tyrosine + 0.0018061 Undecaprenyl diphosphate + 0.028225 UTP + 0.30772 L-valine + 0.0079397 Zinc => 0.0072242 Peptidoglycan polymer (n-1 subunits) + 41.257 ADP + 0.0079397 apoprotein + Produced biomass + 0.0079397 Cobinamide + 0.0079397 5,6-Dimethylbenzimidazole + 45.354 H2O + 41.2491 phosphate + 0.1849 Diphosphate in the cytosol. biomass074, no gene assigned.

Genes: 883166.5.peg.2249, 883166.5.peg.2250, 883166.5.peg.2251, 883166.5.peg.2252, 883166.5.peg.2253, 883166.5.peg.2254, 883166.5.peg.2255, 883166.5.peg.2256, 883166.5.peg.995, 883166.5.peg.996, g.28050.CDS.1787, g.28050.CDS.2085, g.28050.CDS.601, g.28050.CDS.2391, g.28050.CDS.857, 883166.5.peg.236, 883166.5.peg.237